Organism: Saccharomyces cerevisiae
Category: Metabolite Pathway / Metabolic

Description:
The biosynthesis of cardiolipin (CL) begins in the endoplasmic reticulum. Glycerone phosphate interacts with an NADPH resulting in the release of NADP and glycerol 3-phosphate. Glycerol 3-phosphate reacts with glycerol-3-phosphate O-acyltransferase resulting in the release of 1-acyl-sn-glycerol 3-phosphate (lysophosphatidic acid or LysoPA). The resulting compound reacts with an acyl-CoA via lysophosphatidate acyltransferase, resulting in the release of a phosphatidic acid (PA or 1,2-diacyl-sn-glycerol 3-phosphate). Phosphatidic acid is transported to the mitochondrial outer membrane. Once in, it gets transported into the mitochondrial inner membrane. The phosphatidic acid reacts with cytidine triphosphate through a phosphatidate cytidyltransferase resulting in the release of a CDP-diacylglycerol (CDP-DG). The resulting compound reacts with a glycerol 3-phosphate through a CDP-diacylglycerol-glycerol-3-phosphate 3-phosphatidyltransferase resulting in the release of cytidine monophosphate and phosphatidylglycerophosphate (PGP). PGP reacts with phosphatidylglycerophosphatase GEP4 resulting in the release of phosphatidylglycerol (PG). PG reacts with a CDP-DG through a cardiolipin synthase resulting in the release of CL and cytidine monophosphate. Cardiolipin remodelling begins with the removal of an acyl chain to form 1-monolysocardiolipin (1-MLCL) via the lipase Cld1p. This is followed by the enzyme Taz1p transferring an acyl chain from a phospholipid (e.g. phosphatidylcholine) to reform cardiolipin.

Steps:
1. Hydrogen Ion + Glycerone phosphate + NADPH => NADP + Glycerol 3-phosphate
2. (2E)-Hexadecenoyl-CoA + Glycerol 3-phosphate => Coenzyme A + 1-palmitoylglycerol 3-phosphate; enzyme: Glycerol-3-phosphate O-acyltransferase (GPT2, SCT1)
3. Palmityl-CoA + 1-palmitoylglycerol 3-phosphate => Coenzyme A + PA(10:0/15:1(9Z)); enzyme: oleoyl-CoA: lysophosphatidate acyltransferase (LOA1, ALE1, TGL4, SLC1, TGL5)
4. Transport: PA(10:0/15:1(9Z)) [Endoplasmic Reticulum] => PA(10:0/15:1(9Z)) [Mitochondrial Outer Membrane]; transporter: ERMES COMPLEX (MMM1, MDM12, MDM10, MDM34)
5. Transport: PA(10:0/15:1(9Z)) [Mitochondrial Outer Membrane] => PA(10:0/15:1(9Z)) [Inner Membrane]; transporter: Ups1/Mdm35p heterodimer (UPS1, MDM35)
6. Cytidine triphosphate + PA(10:0/15:1(9Z)) + Hydrogen Ion => Pyrophosphate + CDP-DG(10:0/15:1(9Z)); enzyme: Phosphatidate cytidylyltransferase (CDS1, TAM41); EC 2.7.7.41
7. Glycerol 3-phosphate + CDP-DG(10:0/15:1(9Z)) => Cytidine monophosphate + PGP(16:0/16:0) + Hydrogen Ion; enzyme: CDP-diacylglycerol--glycerol-3-phosphate 3-phosphatidyltransferase (PGS1); EC 2.7.8.5
8. Water + PGP(16:0/16:0) => PG(16:0/16:0) + Phosphate; enzyme: Phosphatidylglycerophosphatase GEP4, mitochondrial (GEP4); EC 3.1.3.27
9. CDP-DG(18:1(11Z)/27:1(11Z)) + PG(16:0/16:0) => Cytidine monophosphate + Hydrogen Ion + CL(10:0/15:1(9Z)/18:1(11Z)/27:1(11Z)); enzyme: Cardiolipin synthase (CMP-forming) (CRD1); EC 2.7.8.41
10. CL(10:0/15:1(9Z)/18:1(11Z)/27:1(11Z)) => CL(10:0/15:1(9Z)/18:1(11Z)/27:1(11Z)) (the change is not specified)
11. CL(10:0/15:1(9Z)/18:1(11Z)/27:1(11Z)) => 1-MLCL(0:0/16:0/16:0/16:0); enzyme: lipase Cldp1 (CENPK1137D_3078)
12. 1-MLCL(0:0/16:0/16:0/16:0) => 2-MLCL(16:0/16:0/16:0/0:0)
13. 2-MLCL(16:0/16:0/16:0/0:0) => 2-MLCL(16:0/16:0/16:0/0:0) (the change is not specified)
14. 2-MLCL(16:0/16:0/16:0/0:0) => CL(10:0/15:1(9Z)/18:1(11Z)/27:1(11Z)); enzyme: transacylase Taz1p (CENPK1137D_1833)

Proteins:
Glycerol-3-phosphate O-acyltransferase 2 (GPT2, P36148); Glycerol-3-phosphate O-acyltransferase 1 (SCT1, P32784); acyl-CoA:lyso-phospholipid acyltransferase (ALE1, Q08548); Probable 1-acyl-sn-glycerol-3-phosphate acyltransferase (SLC1, P33333); Lipase 4 (TGL4, P36165); Lysophosphatidic acid:oleoyl-CoA acyltransferase 1 (LOA1, Q06508); Lipase 5 (TGL5, Q12043); CDP-diacylglycerol--glycerol-3-phosphate 3-phosphatidyltransferase (PGS1, P25578); Phosphatidate cytidylyltransferase, mitochondrial (TAM41, P53230); Phosphatidylglycerophosphatase GEP4, mitochondrial (GEP4, P38812); Protein UPS1, mitochondrial (UPS1, Q05776); Mitochondrial distribution and morphology protein 34 (MDM34, P53083); Phosphatidate cytidylyltransferase (CDS1, P38221); Mitochondrial distribution and morphology protein 35 (MDM35, O60200); Maintenance of mitochondrial morphology protein 1 (MMM1, P41800); Mitochondrial distribution and morphology protein 10 (MDM10, P18409); Mitochondrial distribution and morphology protein 12 (MDM12, Q92328); Cardiolipin synthase (CMP-forming) (CRD1, Q07560); lipase Cldp1 (CENPK1137D_3078, N1P9W4); transacylase Taz1p (CENPK1137D_1833, N1NWI7)

Metabolites:
(2E)-Hexadecenoyl-CoA; 1-MLCL(0:0/16:0/16:0/16:0); 1-palmitoylglycerol 3-phosphate; 2-MLCL(16:0/16:0/16:0/0:0); CDP-DG(10:0/15:1(9Z)); CDP-DG(18:1(11Z)/27:1(11Z)); CL(10:0/15:1(9Z)/18:1(11Z)/27:1(11Z)); Coenzyme A; Cytidine monophosphate; Cytidine triphosphate; Glycerol 3-phosphate; Glycerone phosphate; Hydrogen Ion; NADP; NADPH; PA(10:0/15:1(9Z)); PG(16:0/16:0); PGP(16:0/16:0); Palmityl-CoA; Phosphate; Pyrophosphate; Water

References:
PMID 8196651, PMID 7961476, PMID 15210723, PMID 7476212, PMID 8789261, PMID 9169874, PMID 11544256, PMID 8196765, PMID 24374639, PMID 7608137, PMID 1332308, PMID 8972579, PMID 8203164

Pathway: Cardiolipin Biosynthesis CL(10:0/15:1(9Z)/18:1(11Z)/27:1(11Z)) (SMP0004308, PW005106)